1673725.3 (emmamglass/ProbioticsAndWomensHealth): beta-Alanine metabolism
Organism: Peptoniphilus lacydonensis
3 reactions and 4 genes.
The model file names no subsystems; reactions are grouped by the subsystem or pathway that their identifiers have in BiGG, VMH, KEGG or MetaCyc, so a group may be only a fragment of its pathway.
Identifiers like pspg:AK823_06965 are KEGG genes, often of other species, which seem to stand in for this genome's matching genes.

1. 3-Hydroxypropionyl-CoA hydro-lyase, EC 4.2.1.116, 4.2.1.17
   3-Hydroxypropanoyl-CoA <=> H2O + Acrylyl-CoA  (cytosol)
   Genes: pspg:AK823_06965

2. 3-aminopropanal:NAD+ oxidoreductase, EC 1.2.1.-, 1.2.1.19, 1.2.1.3
   3-Aminopropanal + H2O + NAD <=> beta-Alanine + NADH + 2 H+  (cytosol)
   Genes: faa:HMPREF0389_01027 or phar:NCTC13077_00186

3. Pantoate:Beta-Alanine Ligase (Amp-Forming), EC 6.3.2.1
   ATP + beta-Alanine + Pantoate => PPi + AMP + 2 H+ + PAN  (cytosol)
   Genes: phar:NCTC13077_00262